beta-Alanine metabolism in Coxiella burnetii RSA 493
Subsystem of KBase model GCF_000007765.2, a genome-scale metabolic model of Coxiella burnetii RSA 493. It holds 4 reactions and 4 genes.
The model file names no subsystems; reactions are grouped by the subsystem or pathway that their identifiers have in BiGG, VMH, KEGG or MetaCyc, so a group may be only a fragment of its pathway.

reaction | equation | compartment | EC | gene rule | PMID
3-Oxopropanoate:NAD+ oxidoreductase (decarboxylating, CoA-acetylating) | NAD + CoA + 3-Oxopropanoate <=> NADH + CO2 + Acetyl-CoA | cytosol | 1.2.1.18, 1.2.1.27 | mmsA [CBU_0927] | -
3-Hydroxypropionyl-CoA hydro-lyase | 3-Hydroxypropanoyl-CoA <=> H2O + Acrylyl-CoA | cytosol | 4.2.1.116, 4.2.1.17 | yfcX [CBU_0576] | -
L-aspartate 1-carboxy-lyase (beta-alanine-forming) | L-Aspartate + H+ => CO2 + beta-Alanine | cytosol | 4.1.1.11, 4.1.1.15 | panD [CBU_0422] | -
(R)-Pantoate:beta-alanine ligase (AMP-forming) | ATP + beta-Alanine + Pantoate => PPi + AMP + 2 H+ + PAN | cytosol | 6.3.2.1 | panC [CBU_0423] | -